agita_genomic (mishakula-group/Dechloromonas_agitata_GSM): flavin biosynthesis I (bacteria and plants)
Organism: an organism or community that the file does not name
8 reactions and 6 genes.

1. ATP:riboflavin 5'-phosphotransferase, EC 2.7.1.26
   ATP-c0 + Riboflavin-c0 -> H+-c0 + ADP-c0 + FMN-c0  (cytosol)
   Genes: NZ_KI912532_1_2066535_2067404

2. ATP:FMN adenylyltransferase, EC 2.7.7.2
   ATP-c0 + FMN-c0 <-> PPi-c0 + FAD-c0  (cytosol)
   Genes: NZ_KI912532_1_2066535_2067404

3. 5-amino-6-(5-phosphoribitylamino)uracil:NADP+ 1'-oxidoreductase, EC 1.1.1.193
   NADP-c0 + 5-Amino-6--5-phosphoribitylaminouracil-c0 <-> H+-c0 + NADPH-c0 + 5-Amino-6--5-phosphoribosylaminouracil-c0  (cytosol)
   Genes: NZ_KI912532_1_1530958_1531923

4. 2,5-Diamino-6-hydroxy-4-(5-phosphoribosylamino)-pyrimidine 2-aminohydrolase, EC 3.5.4.26
   H2O-c0 + H+-c0 + 2,5-Diamino-6-(5'-phosphoribosylamino)-4-pyrimidineone -> NH3-c0 + 5-Amino-6--5-phosphoribosylaminouracil-c0  (cytosol)
   Genes: NZ_KI912532_1_1530982_1532043

5. 5-amino-6-(D-ribitylamino)uracil butanedionetransferase, EC 2.5.1.78
   4--1-D-Ribitylamino-5-aminouracil-c0 + 3-4-dihydroxy-2-butanone4-phosphate-c0 <-> 2 H2O-c0 + Phosphate-c0 + H+-c0 + 6-7-Dimethyl-8--1-D-ribityllumazine-c0  (cytosol)
   Genes: NZ_KI912532_1_1344945_1344478

6. GTP 7,8-8,9-dihydrolase (diphosphate-forming), EC 3.5.4.25
   3 H2O-c0 + GTP-c0 -> PPi-c0 + 3 H+-c0 + Formate-c0 + 2,5-Diamino-6-(5'-phosphoribosylamino)-4-pyrimidineone  (cytosol)
   Genes: NZ_KI912532_1_1346040_1344955

7. 2,5-diamino-6-ribitylamino-4(3H)-pyrimidinone 5'-phosphate deaminase, EC 3.5.4.26
   H2O-c0 + H+-c0 + 2,5-diamino-6-ribitylamino-4(3H)-pyrimidinone 5'-phosphate -> NH3-c0 + 5-Amino-6--5-phosphoribitylaminouracil-c0  (cytosol)
   Genes: NZ_KI912532_1_1530982_1532043

8. D-ribulose 5-phosphate formate-lyase (L-3,4-dihydroxybutan-2-one 4-phosphate-forming), EC 4.1.99.12
   D-Ribulose5-phosphate-c0 -> H+-c0 + Formate-c0 + 3-4-dihydroxy-2-butanone4-phosphate-c0  (cytosol)
   Genes: NZ_KI912532_1_1346040_1344982

Genes: NZ_KI912532_1_2066535_2067404, NZ_KI912532_1_1346040_1344955, NZ_KI912532_1_1530958_1531923, NZ_KI912532_1_1530982_1532043, NZ_KI912532_1_1344945_1344478, NZ_KI912532_1_1346040_1344982